Transport reactions in Homo sapiens (part 5 of 21)
Subsystem of blankName (saracardoso/Metabolic_Models), a genome-scale metabolic model of Homo sapiens. It holds 4034 reactions and 586 genes.

681. MAR05634
   glutamine [cytosol] + Na+ [extracellular] + serine [extracellular] -> glutamine [extracellular] + Na+ [cytosol] + serine [cytosol]
   Genes: SLC7A6 or SLC1A5
   Evidence: PMID 14770309, 14770310

682. MAR05619
   glutamine [extracellular] + Na+ [extracellular] + serine [cytosol] -> glutamine [cytosol] + Na+ [cytosol] + serine [extracellular]
   Genes: SLC7A6 or SLC1A5
   Evidence: PMID 14770309, 14770310

683. MAR05649
   glutamine [cytosol] + methionine [extracellular] + Na+ [extracellular] -> glutamine [extracellular] + methionine [cytosol] + Na+ [cytosol]
   Genes: SLC7A6 or SLC7A5
   Evidence: PMID 14770309, 14770310

684. MAR05620
   glutamine [extracellular] + methionine [cytosol] + Na+ [extracellular] -> glutamine [cytosol] + methionine [extracellular] + Na+ [cytosol]
   Genes: SLC7A6 or SLC7A5
   Evidence: PMID 14770309, 14770310

685. MAR05664
   glutamine [cytosol] + Na+ [extracellular] + tryptophan [extracellular] -> glutamine [extracellular] + Na+ [cytosol] + tryptophan [cytosol]
   Genes: SLC7A6 or SLC7A5
   Evidence: PMID 14770309, 14770310

686. MAR05621
   glutamine [extracellular] + Na+ [extracellular] + tryptophan [cytosol] -> glutamine [cytosol] + Na+ [cytosol] + tryptophan [extracellular]
   Genes: SLC7A6 or SLC7A5
   Evidence: PMID 14770309, 14770310

687. MAR05679
   glutamine [cytosol] + Na+ [extracellular] + phenylalanine [extracellular] -> glutamine [extracellular] + Na+ [cytosol] + phenylalanine [cytosol]
   Genes: SLC7A6
   Evidence: PMID 14770309, 14770310

688. MAR05622
   glutamine [extracellular] + Na+ [extracellular] + phenylalanine [cytosol] -> glutamine [cytosol] + Na+ [cytosol] + phenylalanine [extracellular]
   Genes: SLC7A6 or SLC7A5
   Evidence: PMID 14770309, 14770310

689. MAR05694
   glutamine [cytosol] + Na+ [extracellular] + tyrosine [extracellular] -> glutamine [extracellular] + Na+ [cytosol] + tyrosine [cytosol]
   Genes: SLC7A6
   Evidence: PMID 14770309, 14770310

690. MAR05623
   glutamine [extracellular] + Na+ [extracellular] + tyrosine [cytosol] -> glutamine [cytosol] + Na+ [cytosol] + tyrosine [extracellular]
   Genes: SLC7A6 or SLC7A5
   Evidence: PMID 14770309, 14770310

691. MAR05709
   cysteine [extracellular] + glutamine [cytosol] + Na+ [extracellular] -> cysteine [cytosol] + glutamine [extracellular] + Na+ [cytosol]
   Genes: SLC7A6 or SLC1A5 or SLC1A4
   Evidence: PMID 14770309, 14770310

692. MAR05553
   cysteine [cytosol] + valine [extracellular] <-> cysteine [extracellular] + valine [cytosol]
   Genes: SLC7A5
   Evidence: PMID 14770309, 14770310

693. MAR05554
   cysteine [cytosol] + threonine [extracellular] <-> cysteine [extracellular] + threonine [cytosol]
   Genes: SLC7A5
   Evidence: PMID 14770309, 14770310

694. MAR05555
   cysteine [cytosol] + homoserine [extracellular] <-> cysteine [extracellular] + homoserine [cytosol]
   Genes: SLC7A5
   Evidence: PMID 14770309, 14770310

695. MAR05556
   cysteine [cytosol] + isoleucine [extracellular] <-> cysteine [extracellular] + isoleucine [cytosol]
   Genes: SLC7A5
   Evidence: PMID 14770309, 14770310

696. MAR05707
   cysteine [extracellular] + glycine [cytosol] + Na+ [extracellular] -> cysteine [cytosol] + glycine [extracellular] + Na+ [cytosol]
   Genes: SLC7A6
   Evidence: PMID 14770309, 14770310

697. MAR05594
   cysteine [cytosol] + glycine [extracellular] + Na+ [extracellular] -> cysteine [extracellular] + glycine [cytosol] + Na+ [cytosol]
   Genes: SLC7A6 or SLC7A5
   Evidence: PMID 14770309, 14770310

698. MAR05710
   cysteine [extracellular] + Na+ [extracellular] + serine [cytosol] -> cysteine [cytosol] + Na+ [cytosol] + serine [extracellular]
   Genes: SLC7A6 or SLC1A5 or SLC1A4
   Evidence: PMID 14770309, 14770310

699. MAR05624
   cysteine [cytosol] + glutamine [extracellular] + Na+ [extracellular] -> cysteine [extracellular] + glutamine [cytosol] + Na+ [cytosol]
   Genes: SLC7A6 or SLC1A5
   Evidence: PMID 14770309, 14770310

700. MAR05711
   cysteine [extracellular] + methionine [cytosol] + Na+ [extracellular] -> cysteine [cytosol] + methionine [extracellular] + Na+ [cytosol]
   Genes: SLC7A6
   Evidence: PMID 14770309, 14770310

701. MAR05639
   cysteine [cytosol] + Na+ [extracellular] + serine [extracellular] -> cysteine [extracellular] + Na+ [cytosol] + serine [cytosol]
   Genes: SLC7A6 or SLC1A5 or SLC1A4
   Evidence: PMID 14770309, 14770310

702. MAR05712
   cysteine [extracellular] + Na+ [extracellular] + tryptophan [cytosol] -> cysteine [cytosol] + Na+ [cytosol] + tryptophan [extracellular]
   Genes: SLC7A6
   Evidence: PMID 14770309, 14770310

703. MAR05654
   cysteine [cytosol] + methionine [extracellular] + Na+ [extracellular] -> cysteine [extracellular] + methionine [cytosol] + Na+ [cytosol]
   Genes: SLC7A6 or SLC7A5
   Evidence: PMID 14770309, 14770310

704. MAR05713
   cysteine [extracellular] + Na+ [extracellular] + phenylalanine [cytosol] -> cysteine [cytosol] + Na+ [cytosol] + phenylalanine [extracellular]
   Genes: SLC7A6
   Evidence: PMID 14770309, 14770310

705. MAR05669
   cysteine [cytosol] + Na+ [extracellular] + tryptophan [extracellular] -> cysteine [extracellular] + Na+ [cytosol] + tryptophan [cytosol]
   Genes: SLC7A6 or SLC7A5
   Evidence: PMID 14770309, 14770310

706. MAR05714
   cysteine [extracellular] + Na+ [extracellular] + tyrosine [cytosol] -> cysteine [cytosol] + Na+ [cytosol] + tyrosine [extracellular]
   Genes: SLC7A6
   Evidence: PMID 14770309, 14770310

707. MAR05684
   cysteine [cytosol] + Na+ [extracellular] + phenylalanine [extracellular] -> cysteine [extracellular] + Na+ [cytosol] + phenylalanine [cytosol]
   Genes: SLC7A6
   Evidence: PMID 14770309, 14770310

708. MAR05715
   cysteine [extracellular] + leucine [cytosol] + Na+ [extracellular] -> cysteine [cytosol] + leucine [extracellular] + Na+ [cytosol]
   Genes: SLC7A6
   Evidence: PMID 14770309, 14770310

709. MAR05699
   cysteine [cytosol] + Na+ [extracellular] + tyrosine [extracellular] -> cysteine [extracellular] + Na+ [cytosol] + tyrosine [cytosol]
   Genes: SLC7A6
   Evidence: PMID 14770309, 14770310

710. MAR05716
   cysteine [extracellular] + Na+ [extracellular] + proline [cytosol] -> cysteine [cytosol] + Na+ [cytosol] + proline [extracellular]
   Genes: SLC7A6
   Evidence: PMID 14770309, 14770310

711. MAR05730
   cysteine [cytosol] + leucine [extracellular] + Na+ [extracellular] -> cysteine [extracellular] + leucine [cytosol] + Na+ [cytosol]
   Genes: SLC7A6
   Evidence: PMID 14770309, 14770310

712. MAR05718
   cysteine [extracellular] + Na+ [extracellular] + valine [cytosol] -> cysteine [cytosol] + Na+ [cytosol] + valine [extracellular]
   Genes: SLC7A6
   Evidence: PMID 14770309, 14770310

713. MAR05745
   cysteine [cytosol] + Na+ [extracellular] + proline [extracellular] -> cysteine [extracellular] + Na+ [cytosol] + proline [cytosol]
   Genes: SLC7A6
   Evidence: PMID 14770309, 14770310

714. MAR05719
   cysteine [extracellular] + Na+ [extracellular] + threonine [cytosol] -> cysteine [cytosol] + Na+ [cytosol] + threonine [extracellular]
   Genes: SLC7A6 or SLC1A5 or SLC1A4 or SLC7A11
   Evidence: PMID 14770309, 14770310 Closed in the default model.

715. MAR05775
   cysteine [cytosol] + Na+ [extracellular] + valine [extracellular] -> cysteine [extracellular] + Na+ [cytosol] + valine [cytosol]
   Genes: SLC7A6
   Evidence: PMID 14770309, 14770310

716. MAR05720
   cysteine [extracellular] + homoserine [cytosol] + Na+ [extracellular] -> cysteine [cytosol] + homoserine [extracellular] + Na+ [cytosol]
   Genes: SLC7A6
   Evidence: PMID 14770309, 14770310

717. MAR05790
   cysteine [cytosol] + Na+ [extracellular] + threonine [extracellular] -> cysteine [extracellular] + Na+ [cytosol] + threonine [cytosol]
   Genes: SLC7A6 or SLC1A5 or SLC1A4
   Evidence: PMID 14770309, 14770310

718. MAR05721
   cysteine [extracellular] + isoleucine [cytosol] + Na+ [extracellular] -> cysteine [cytosol] + isoleucine [extracellular] + Na+ [cytosol]
   Genes: SLC7A6
   Evidence: PMID 14770309, 14770310

719. MAR05805
   cysteine [cytosol] + homoserine [extracellular] + Na+ [extracellular] -> cysteine [extracellular] + homoserine [cytosol] + Na+ [cytosol]
   Genes: SLC7A6
   Evidence: PMID 14770309, 14770310

720. MAR05867
   cysteine [extracellular] + lysine [cytosol] + Na+ [extracellular] -> cysteine [cytosol] + lysine [extracellular] + Na+ [cytosol]
   Genes: SLC7A6
   Evidence: PMID 14770309, 14770310

721. MAR05820
   cysteine [cytosol] + isoleucine [extracellular] + Na+ [extracellular] -> cysteine [extracellular] + isoleucine [cytosol] + Na+ [cytosol]
   Genes: SLC7A6
   Evidence: PMID 14770309, 14770310

722. MAR05869
   cysteine [extracellular] + Na+ [extracellular] + ornithine [cytosol] -> cysteine [cytosol] + Na+ [cytosol] + ornithine [extracellular]
   Genes: SLC7A6
   Evidence: PMID 14770309, 14770310

723. MAR05915
   cysteine [cytosol] + lysine [extracellular] -> cysteine [extracellular] + lysine [cytosol]
   Genes: SLC7A9 and SLC7A6 and SLC3A1
   Evidence: PMID 14770309, 14770310

724. MAR05870
   cysteine [extracellular] + histidine [cytosol] + Na+ [extracellular] -> cysteine [cytosol] + histidine [extracellular] + Na+ [cytosol]
   Genes: SLC7A6
   Evidence: PMID 14770309, 14770310

725. MAR05947
   cysteine [cytosol] + ornithine [extracellular] -> cysteine [extracellular] + ornithine [cytosol]
   Genes: SLC7A9 and SLC7A6 and SLC3A1
   Evidence: PMID 14770309, 14770310

726. MAR06377
   cysteine [extracellular] + Na+ [extracellular] -> cysteine [cytosol] + Na+ [cytosol]
   Genes: SLC6A15 or SLC1A5 or SLC1A4 or SLC38A4 or SLC6A19 or SLC6A14
   Evidence: PMID 12845534, 10823827, 11452978, 15632147 Closed in the default model.

727. MAR05963
   cysteine [cytosol] + histidine [extracellular] -> cysteine [extracellular] + histidine [cytosol]
   Genes: SLC7A9 and SLC7A6 and SLC3A1
   Evidence: PMID 14770309, 14770310

728. MAR09599
   chloride [extracellular] + cysteine [extracellular] + 2 Na+ [extracellular] -> chloride [cytosol] + cysteine [cytosol] + 2 Na+ [cytosol]
   Genes: SLC6A9 or SLC6A14 Closed in the default model.

729. MAR05121
   cysteine [cytosol] -> cysteine [mitochondria]
   Evidence: PMID 911815, 12930836, 16288981

730. Transport of L-Cysteine with Symport of Sodium And Antiport of Proton by Snat5 Transporter
   cysteine [extracellular] + H+ [cytosol] + Na+ [extracellular] <-> cysteine [cytosol] + H+ [extracellular] + Na+ [cytosol]
   Genes: SLC38A5
   Evidence: PMID 12845534, 4652039, 18195088

731. Cysteine Transport by B0At3
   chloride [extracellular] + cysteine [extracellular] + Na+ [extracellular] -> chloride [cytosol] + cysteine [cytosol] + Na+ [cytosol]
   Genes: CLTRN and SLC6A18 Closed in the default model.

732. MAR05070
   histidine [cytosol] -> histidine [extracellular]
   Genes: (SLC7A8 and SLC3A2) or SLC7A2 or SLC7A5 or SLC36A1 or SLC7A1 or SLC43A1 or SLC7A7 or SLC7A3 or SLC43A2
   Evidence: PMID 14770310, 11004451, 15465786, 16082501, 17466261, 7718542, 10049700, 10072483, 10391915, 10574970, 11311135, 11389679, 11557028, 11564694, 11742812, 11827462, 12117417, 12824232, 14574404, 7690540, 9751058, 9759917, 12883891, 16288981, 1904693, 4424190, 6432599, 9868191 Closed in the default model.

733. MAR05333
   histidine [extracellular] + Na+ [extracellular] -> histidine [cytosol] + Na+ [cytosol]
   Genes: SLC38A2 or SLC38A4 or SLC6A14
   Evidence: PMID 10823827, 12845534 Closed in the default model.

734. MAR05580
   histidine [cytosol] + lysine [extracellular] <-> histidine [extracellular] + lysine [cytosol]
   Genes: SLC7A6 or SLC7A5
   Evidence: PMID 14770309, 14770310

735. MAR05335
   H+ [cytosol] + histidine [extracellular] + 2 Na+ [extracellular] -> H+ [extracellular] + histidine [cytosol] + 2 Na+ [cytosol]
   Genes: SLC38A3 Closed in the default model.

736. MAR05585
   histidine [cytosol] + ornithine [extracellular] <-> histidine [extracellular] + ornithine [cytosol]
   Genes: SLC7A6 or SLC7A5
   Evidence: PMID 14770309, 14770310

737. MAR05955
   glycine [cytosol] + histidine [extracellular] -> glycine [extracellular] + histidine [cytosol]
   Genes: SLC7A9 and SLC7A6 and SLC3A1
   Evidence: PMID 14770309, 14770310

738. MAR05589
   glycine [extracellular] + Na+ [extracellular] + serine [cytosol] -> glycine [cytosol] + Na+ [cytosol] + serine [extracellular]
   Genes: SLC7A6 or SLC7A5
   Evidence: PMID 14770309, 14770310

739. MAR05632
   glycine [cytosol] + Na+ [extracellular] + serine [extracellular] -> glycine [extracellular] + Na+ [cytosol] + serine [cytosol]
   Genes: SLC7A6 or SLC7A5
   Evidence: PMID 14770309, 14770310

740. MAR05590
   glycine [extracellular] + methionine [cytosol] + Na+ [extracellular] -> glycine [cytosol] + methionine [extracellular] + Na+ [cytosol]
   Genes: SLC7A6 or SLC7A5
   Evidence: PMID 14770309, 14770310

741. MAR05647
   glycine [cytosol] + methionine [extracellular] + Na+ [extracellular] -> glycine [extracellular] + methionine [cytosol] + Na+ [cytosol]
   Genes: SLC7A6 or SLC7A5
   Evidence: PMID 14770309, 14770310

742. MAR05591
   glycine [extracellular] + Na+ [extracellular] + tryptophan [cytosol] -> glycine [cytosol] + Na+ [cytosol] + tryptophan [extracellular]
   Genes: SLC7A6 or SLC7A5
   Evidence: PMID 14770309, 14770310

743. MAR05662
   glycine [cytosol] + Na+ [extracellular] + tryptophan [extracellular] -> glycine [extracellular] + Na+ [cytosol] + tryptophan [cytosol]
   Genes: SLC7A6 or SLC7A5
   Evidence: PMID 14770309, 14770310

744. MAR05592
   glycine [extracellular] + Na+ [extracellular] + phenylalanine [cytosol] -> glycine [cytosol] + Na+ [cytosol] + phenylalanine [extracellular]
   Genes: SLC7A6 or SLC7A5
   Evidence: PMID 14770309, 14770310

745. MAR05677
   glycine [cytosol] + Na+ [extracellular] + phenylalanine [extracellular] -> glycine [extracellular] + Na+ [cytosol] + phenylalanine [cytosol]
   Genes: SLC7A6
   Evidence: PMID 14770309, 14770310

746. MAR05593
   glycine [extracellular] + Na+ [extracellular] + tyrosine [cytosol] -> glycine [cytosol] + Na+ [cytosol] + tyrosine [extracellular]
   Genes: SLC7A6 or SLC7A5
   Evidence: PMID 14770309, 14770310

747. MAR05692
   glycine [cytosol] + Na+ [extracellular] + tyrosine [extracellular] -> glycine [extracellular] + Na+ [cytosol] + tyrosine [cytosol]
   Genes: SLC7A6
   Evidence: PMID 14770309, 14770310

748. MAR05595
   glycine [extracellular] + leucine [cytosol] + Na+ [extracellular] -> glycine [cytosol] + leucine [extracellular] + Na+ [cytosol]
   Genes: SLC7A6 or SLC7A5
   Evidence: PMID 14770309, 14770310

749. MAR05722
   glycine [cytosol] + leucine [extracellular] + Na+ [extracellular] -> glycine [extracellular] + leucine [cytosol] + Na+ [cytosol]
   Genes: SLC7A6
   Evidence: PMID 14770309, 14770310

750. MAR05596
   glycine [extracellular] + Na+ [extracellular] + proline [cytosol] -> glycine [cytosol] + Na+ [cytosol] + proline [extracellular]
   Genes: SLC7A6 or SLC7A5
   Evidence: PMID 14770309, 14770310

751. MAR05737
   glycine [cytosol] + Na+ [extracellular] + proline [extracellular] -> glycine [extracellular] + Na+ [cytosol] + proline [cytosol]
   Genes: SLC7A6
   Evidence: PMID 14770309, 14770310

752. MAR05598
   glycine [extracellular] + Na+ [extracellular] + valine [cytosol] -> glycine [cytosol] + Na+ [cytosol] + valine [extracellular]
   Genes: SLC7A6 or SLC7A5
   Evidence: PMID 14770309, 14770310

753. MAR05767
   glycine [cytosol] + Na+ [extracellular] + valine [extracellular] -> glycine [extracellular] + Na+ [cytosol] + valine [cytosol]
   Genes: SLC7A6
   Evidence: PMID 14770309, 14770310

754. MAR05599
   glycine [extracellular] + Na+ [extracellular] + threonine [cytosol] -> glycine [cytosol] + Na+ [cytosol] + threonine [extracellular]
   Genes: SLC7A6 or SLC7A5
   Evidence: PMID 14770309, 14770310

755. MAR05782
   glycine [cytosol] + Na+ [extracellular] + threonine [extracellular] -> glycine [extracellular] + Na+ [cytosol] + threonine [cytosol]
   Genes: SLC7A6
   Evidence: PMID 14770309, 14770310

756. MAR05600
   glycine [extracellular] + homoserine [cytosol] + Na+ [extracellular] -> glycine [cytosol] + homoserine [extracellular] + Na+ [cytosol]
   Genes: SLC7A6 or SLC7A5
   Evidence: PMID 14770309, 14770310

757. MAR05797
   glycine [cytosol] + homoserine [extracellular] + Na+ [extracellular] -> glycine [extracellular] + homoserine [cytosol] + Na+ [cytosol]
   Genes: SLC7A6
   Evidence: PMID 14770309, 14770310

758. MAR05601
   glycine [extracellular] + isoleucine [cytosol] + Na+ [extracellular] -> glycine [cytosol] + isoleucine [extracellular] + Na+ [cytosol]
   Genes: SLC7A6 or SLC7A5
   Evidence: PMID 14770309, 14770310

759. MAR05812
   glycine [cytosol] + isoleucine [extracellular] + Na+ [extracellular] -> glycine [extracellular] + isoleucine [cytosol] + Na+ [cytosol]
   Genes: SLC7A6
   Evidence: PMID 14770309, 14770310

760. MAR05827
   glycine [extracellular] + lysine [cytosol] + Na+ [extracellular] -> glycine [cytosol] + lysine [extracellular] + Na+ [cytosol]
   Genes: SLC7A6
   Evidence: PMID 14770309, 14770310

761. MAR05907
   glycine [cytosol] + lysine [extracellular] -> glycine [extracellular] + lysine [cytosol]
   Genes: SLC7A9 and SLC7A6 and SLC3A1
   Evidence: PMID 14770309, 14770310

762. MAR05829
   glycine [extracellular] + Na+ [extracellular] + ornithine [cytosol] -> glycine [cytosol] + Na+ [cytosol] + ornithine [extracellular]
   Genes: SLC7A6
   Evidence: PMID 14770309, 14770310

763. MAR05939
   glycine [cytosol] + ornithine [extracellular] -> glycine [extracellular] + ornithine [cytosol]
   Genes: SLC7A9 and SLC7A6 and SLC3A1
   Evidence: PMID 14770309, 14770310

764. MAR05830
   glycine [extracellular] + histidine [cytosol] + Na+ [extracellular] -> glycine [cytosol] + histidine [extracellular] + Na+ [cytosol]
   Genes: SLC7A6
   Evidence: PMID 14770309, 14770310

765. MAR07737
   ATP [cytosol] + 3 glycine [cytosol] + H2O [cytosol] -> ADP [cytosol] + 3 glycine [extracellular] + H+ [cytosol] + Pi [cytosol]
   Genes: SLC32A1 Closed in the default model.

766. MAR06371
   glycine [extracellular] + H+ [extracellular] -> glycine [cytosol] + H+ [cytosol]
   Genes: SLC36A1 or SLC36A4 or SLC36A3 or SLC36A2
   Evidence: PMID 12748860 Closed in the default model.

767. MAR05124
   glycine [cytosol] <-> glycine [mitochondria]
   Genes: SLC25A38
   Evidence: PMID 27476175

768. MAR03848
   glycine [cytosol] <-> glycine [peroxisome]

769. Secretion of Glycine  via Secretory Vesicle (ATP Driven)
   ATP [cytosol] + glycine [cytosol] + H2O [cytosol] -> ADP [cytosol] + glycine [extracellular] + H+ [cytosol] + Pi [cytosol]
   Genes: SLC32A1
   Evidence: PMID 12750892, 15383652 Closed in the default model.

770. MAR07644
   D-alanine [cytosol] + glycine [extracellular] -> D-alanine [extracellular] + glycine [cytosol]
   Genes: SLC7A10 and SLC3A2 Closed in the default model.

771. MAR07643
   D-alanine [cytosol] + glutamine [extracellular] <-> D-alanine [extracellular] + glutamine [cytosol]
   Genes: SLC7A10 and SLC3A2

772. MAR07645
   D-alanine [extracellular] + H+ [extracellular] -> D-alanine [cytosol] + H+ [cytosol]
   Genes: SLC36A1 Closed in the default model.

773. MAR07646
   D-alanine [cytosol] -> D-alanine [peroxisome]
   Genes: SLC36A1 Closed in the default model.

774. MAR09190
   D-alanine [extracellular] -> D-alanine [cytosol]
   Genes: SLC7A10 and SLC3A2 Closed in the default model.

775. MAR05724
   glutamine [cytosol] + leucine [extracellular] + Na+ [extracellular] -> glutamine [extracellular] + leucine [cytosol] + Na+ [cytosol]
   Genes: SLC7A6
   Evidence: PMID 14770309, 14770310

776. MAR05625
   glutamine [extracellular] + leucine [cytosol] + Na+ [extracellular] -> glutamine [cytosol] + leucine [extracellular] + Na+ [cytosol]
   Genes: SLC7A6 or SLC7A5
   Evidence: PMID 14770309, 14770310

777. MAR05739
   glutamine [cytosol] + Na+ [extracellular] + proline [extracellular] -> glutamine [extracellular] + Na+ [cytosol] + proline [cytosol]
   Genes: SLC7A6
   Evidence: PMID 14770309, 14770310

778. MAR05626
   glutamine [extracellular] + Na+ [extracellular] + proline [cytosol] -> glutamine [cytosol] + Na+ [cytosol] + proline [extracellular]
   Genes: SLC7A6 or SLC7A5
   Evidence: PMID 14770309, 14770310

779. MAR05769
   glutamine [cytosol] + Na+ [extracellular] + valine [extracellular] -> glutamine [extracellular] + Na+ [cytosol] + valine [cytosol]
   Genes: SLC7A6
   Evidence: PMID 14770309, 14770310

780. MAR05628
   glutamine [extracellular] + Na+ [extracellular] + valine [cytosol] -> glutamine [cytosol] + Na+ [cytosol] + valine [extracellular]
   Genes: SLC7A6 or SLC7A5
   Evidence: PMID 14770309, 14770310

781. MAR05784
   glutamine [cytosol] + Na+ [extracellular] + threonine [extracellular] -> glutamine [extracellular] + Na+ [cytosol] + threonine [cytosol]
   Genes: SLC7A6 or SLC1A5
   Evidence: PMID 14770309, 14770310

782. MAR05629
   glutamine [extracellular] + Na+ [extracellular] + threonine [cytosol] -> glutamine [cytosol] + Na+ [cytosol] + threonine [extracellular]
   Genes: SLC7A6 or SLC1A5
   Evidence: PMID 14770309, 14770310

783. MAR05799
   glutamine [cytosol] + homoserine [extracellular] + Na+ [extracellular] -> glutamine [extracellular] + homoserine [cytosol] + Na+ [cytosol]
   Genes: SLC7A6
   Evidence: PMID 14770309, 14770310

784. MAR05630
   glutamine [extracellular] + homoserine [cytosol] + Na+ [extracellular] -> glutamine [cytosol] + homoserine [extracellular] + Na+ [cytosol]
   Genes: SLC7A6 or SLC7A5
   Evidence: PMID 14770309, 14770310

785. MAR05814
   glutamine [cytosol] + isoleucine [extracellular] + Na+ [extracellular] -> glutamine [extracellular] + isoleucine [cytosol] + Na+ [cytosol]
   Genes: SLC7A6
   Evidence: PMID 14770309, 14770310

786. MAR05631
   glutamine [extracellular] + isoleucine [cytosol] + Na+ [extracellular] -> glutamine [cytosol] + isoleucine [extracellular] + Na+ [cytosol]
   Genes: SLC7A6 or SLC7A5
   Evidence: PMID 14770309, 14770310

787. MAR05909
   glutamine [cytosol] + lysine [extracellular] -> glutamine [extracellular] + lysine [cytosol]
   Genes: SLC7A9 and SLC7A6 and SLC3A1
   Evidence: PMID 14770309, 14770310

788. MAR05837
   glutamine [extracellular] + lysine [cytosol] + Na+ [extracellular] -> glutamine [cytosol] + lysine [extracellular] + Na+ [cytosol]
   Genes: SLC7A6
   Evidence: PMID 14770309, 14770310

789. MAR05941
   glutamine [cytosol] + ornithine [extracellular] -> glutamine [extracellular] + ornithine [cytosol]
   Genes: SLC7A9 and SLC7A6 and SLC3A1
   Evidence: PMID 14770309, 14770310

790. MAR05839
   glutamine [extracellular] + Na+ [extracellular] + ornithine [cytosol] -> glutamine [cytosol] + Na+ [cytosol] + ornithine [extracellular]
   Genes: SLC7A6
   Evidence: PMID 14770309, 14770310

791. MAR05957
   glutamine [cytosol] + histidine [extracellular] -> glutamine [extracellular] + histidine [cytosol]
   Genes: SLC7A9 and SLC7A6 and SLC3A1
   Evidence: PMID 14770309, 14770310

792. MAR05840
   glutamine [extracellular] + histidine [cytosol] + Na+ [extracellular] -> glutamine [cytosol] + histidine [extracellular] + Na+ [cytosol]
   Genes: SLC7A6
   Evidence: PMID 14770309, 14770310

793. MAR05101
   glutamine [cytosol] + H+ [inner mitochondria] -> glutamine [mitochondria] + H+ [mitochondria]
   Evidence: PMID 11004451, 2015813 Closed in the default model.

794. MAR05102
   glutamine [mitochondria] + H+ [inner mitochondria] -> glutamine [cytosol] + H+ [mitochondria] Closed in the default model.

795. L-Glutamine Transport via Electroneutral Transporter
   glutamine [cytosol] -> glutamine [mitochondria]

796. MAR05958
   histidine [extracellular] + serine [cytosol] -> histidine [cytosol] + serine [extracellular]
   Genes: SLC7A9 and SLC7A6 and SLC3A1
   Evidence: PMID 14770309, 14770310

797. MAR05845
   histidine [cytosol] + Na+ [extracellular] + serine [extracellular] -> histidine [extracellular] + Na+ [cytosol] + serine [cytosol]
   Genes: SLC7A6
   Evidence: PMID 14770309, 14770310

798. MAR05959
   histidine [extracellular] + methionine [cytosol] -> histidine [cytosol] + methionine [extracellular]
   Genes: SLC7A9 and SLC7A6 and SLC3A1
   Evidence: PMID 14770309, 14770310

799. MAR05850
   histidine [cytosol] + methionine [extracellular] + Na+ [extracellular] -> histidine [extracellular] + methionine [cytosol] + Na+ [cytosol]
   Genes: SLC7A6
   Evidence: PMID 14770309, 14770310

800. MAR05960
   histidine [extracellular] + tryptophan [cytosol] -> histidine [cytosol] + tryptophan [extracellular]
   Genes: SLC7A9 and SLC7A6 and SLC3A1
   Evidence: PMID 14770309, 14770310

801. MAR05855
   histidine [cytosol] + Na+ [extracellular] + tryptophan [extracellular] -> histidine [extracellular] + Na+ [cytosol] + tryptophan [cytosol]
   Genes: SLC7A6
   Evidence: PMID 14770309, 14770310

802. MAR05961
   histidine [extracellular] + phenylalanine [cytosol] -> histidine [cytosol] + phenylalanine [extracellular]
   Genes: SLC7A9 and SLC7A6 and SLC3A1
   Evidence: PMID 14770309, 14770310

803. MAR05860
   histidine [cytosol] + Na+ [extracellular] + phenylalanine [extracellular] -> histidine [extracellular] + Na+ [cytosol] + phenylalanine [cytosol]
   Genes: SLC7A6
   Evidence: PMID 14770309, 14770310

804. MAR05962
   histidine [extracellular] + tyrosine [cytosol] -> histidine [cytosol] + tyrosine [extracellular]
   Genes: SLC7A9 and SLC7A6 and SLC3A1
   Evidence: PMID 14770309, 14770310

805. MAR05865
   histidine [cytosol] + Na+ [extracellular] + tyrosine [extracellular] -> histidine [extracellular] + Na+ [cytosol] + tyrosine [cytosol]
   Genes: SLC7A6
   Evidence: PMID 14770309, 14770310

806. MAR05964
   histidine [extracellular] + leucine [cytosol] -> histidine [cytosol] + leucine [extracellular]
   Genes: SLC7A9 and SLC7A6 and SLC3A1
   Evidence: PMID 14770309, 14770310

807. MAR05875
   histidine [cytosol] + leucine [extracellular] + Na+ [extracellular] -> histidine [extracellular] + leucine [cytosol] + Na+ [cytosol]
   Genes: SLC7A6
   Evidence: PMID 14770309, 14770310

808. MAR05965
   histidine [extracellular] + proline [cytosol] -> histidine [cytosol] + proline [extracellular]
   Genes: SLC7A9 and SLC7A6 and SLC3A1
   Evidence: PMID 14770309, 14770310

809. MAR05880
   histidine [cytosol] + Na+ [extracellular] + proline [extracellular] -> histidine [extracellular] + Na+ [cytosol] + proline [cytosol]
   Genes: SLC7A6
   Evidence: PMID 14770309, 14770310

810. MAR05967
   histidine [extracellular] + valine [cytosol] -> histidine [cytosol] + valine [extracellular]
   Genes: SLC7A9 and SLC7A6 and SLC3A1
   Evidence: PMID 14770309, 14770310

811. MAR05890
   histidine [cytosol] + Na+ [extracellular] + valine [extracellular] -> histidine [extracellular] + Na+ [cytosol] + valine [cytosol]
   Genes: SLC7A6
   Evidence: PMID 14770309, 14770310

812. MAR05968
   histidine [extracellular] + threonine [cytosol] -> histidine [cytosol] + threonine [extracellular]
   Genes: SLC7A9 and SLC7A6 and SLC3A1
   Evidence: PMID 14770309, 14770310

813. MAR05895
   histidine [cytosol] + Na+ [extracellular] + threonine [extracellular] -> histidine [extracellular] + Na+ [cytosol] + threonine [cytosol]
   Genes: SLC7A6
   Evidence: PMID 14770309, 14770310

814. MAR05969
   histidine [extracellular] + homoserine [cytosol] -> histidine [cytosol] + homoserine [extracellular]
   Genes: SLC7A9 and SLC7A6 and SLC3A1
   Evidence: PMID 14770309, 14770310

815. MAR05900
   histidine [cytosol] + homoserine [extracellular] + Na+ [extracellular] -> histidine [extracellular] + homoserine [cytosol] + Na+ [cytosol]
   Genes: SLC7A6
   Evidence: PMID 14770309, 14770310

816. MAR05970
   histidine [extracellular] + isoleucine [cytosol] -> histidine [cytosol] + isoleucine [extracellular]
   Genes: SLC7A9 and SLC7A6 and SLC3A1
   Evidence: PMID 14770309, 14770310

817. MAR05905
   histidine [cytosol] + isoleucine [extracellular] + Na+ [extracellular] -> histidine [extracellular] + isoleucine [cytosol] + Na+ [cytosol]
   Genes: SLC7A6
   Evidence: PMID 14770309, 14770310

818. MAR06384
   H+ [cytosol] + histidine [extracellular] + Na+ [extracellular] -> H+ [extracellular] + histidine [cytosol] + Na+ [cytosol]
   Genes: SLC38A5 or SLC38A2 or SLC6A14
   Evidence: PMID 12845534 Closed in the default model.

819. MAR06303
   H+ [cytosol] + histidine [cytosol] + lysine [mitochondria] -> H+ [mitochondria] + histidine [mitochondria] + lysine [cytosol]
   Genes: SLC25A2
   Evidence: PMID 14598172 Closed in the default model.

820. MAR06304
   histidine [mitochondria] + lysine [cytosol] + H+ [inner mitochondria] -> H+ [mitochondria] + histidine [cytosol] + lysine [mitochondria]
   Genes: SLC25A2
   Evidence: PMID 14598172 Closed in the default model.

821. MAR06313
   H+ [cytosol] + histidine [cytosol] + ornithine [mitochondria] -> H+ [mitochondria] + histidine [mitochondria] + ornithine [cytosol]
   Genes: SLC25A15 or SLC25A2
   Evidence: PMID 14598172 Closed in the default model.

822. MAR06314
   histidine [mitochondria] + ornithine [cytosol] + H+ [inner mitochondria] -> H+ [mitochondria] + histidine [cytosol] + ornithine [mitochondria]
   Genes: SLC25A15 or SLC25A2
   Evidence: PMID 14598172 Closed in the default model.

823. MAR06316
   citrulline [mitochondria] + histidine [cytosol] + H+ [inner mitochondria] -> citrulline [cytosol] + H+ [mitochondria] + histidine [mitochondria]
   Genes: SLC25A2
   Evidence: PMID 14598172 Closed in the default model.

824. MAR06305
   citrulline [cytosol] + H+ [cytosol] + lysine [mitochondria] -> citrulline [mitochondria] + H+ [mitochondria] + lysine [cytosol]
   Genes: SLC25A2
   Evidence: PMID 14598172 Closed in the default model.

825. MAR06306
   citrulline [mitochondria] + lysine [cytosol] + H+ [inner mitochondria] -> citrulline [cytosol] + H+ [mitochondria] + lysine [mitochondria]
   Genes: SLC25A2
   Evidence: PMID 14598172 Closed in the default model.

826. MAR06315
   citrulline [cytosol] + histidine [mitochondria] + H+ [inner mitochondria] -> citrulline [mitochondria] + H+ [mitochondria] + histidine [cytosol]
   Genes: SLC25A2
   Evidence: PMID 14598172 Closed in the default model.

827. MAR06317
   citrulline [mitochondria] + ornithine [cytosol] + H+ [inner mitochondria] -> citrulline [cytosol] + H+ [mitochondria] + ornithine [mitochondria]
   Genes: SLC25A15 or SLC25A2
   Evidence: PMID 14598172 Closed in the default model.

828. MAR06318
   citrulline [cytosol] + H+ [cytosol] + ornithine [mitochondria] -> citrulline [mitochondria] + H+ [mitochondria] + ornithine [cytosol]
   Genes: SLC25A15 or SLC25A2
   Evidence: PMID 14598172 Closed in the default model.

829. MAR06327
   citrulline [mitochondria] + H+ [inner mitochondria] -> citrulline [cytosol] + H+ [mitochondria]
   Genes: SLC25A15 or SLC25A2
   Evidence: PMID 14598172, 8132483 Closed in the default model.

830. Amino Acid-Polyamine-Organocation (Apc) Tcdb:2.A.3.8.15
   citrulline [cytosol] + ornithine [extracellular] -> citrulline [extracellular] + ornithine [cytosol]
   Genes: SLC7A9
   Evidence: PMID 14770309, 14770310 Closed in the default model.

831. MAR05579
   lysine [cytosol] + ornithine [extracellular] <-> lysine [extracellular] + ornithine [cytosol]
   Genes: SLC7A6 or SLC7A5
   Evidence: PMID 14770309, 14770310

832. MAR05071
   lysine [extracellular] -> lysine [cytosol]
   Genes: SLC7A2 or SLC38A4 or SLC7A1 or SLC7A3
   Evidence: PMID 17466261, 7718542, 10049700, 10072483, 10391915, 10574970, 11004451, 11311135, 11389679, 11557028, 11564694, 11742812, 11827462, 12117417, 12824232, 14574404, 14770310, 7690540, 9751058, 9759917, 12883891, 16288981, 1904693, 4424190, 6432599, 9868191, 15465786, 16082501 Closed in the default model.

833. MAR05842
   lysine [cytosol] + Na+ [extracellular] + serine [extracellular] -> lysine [extracellular] + Na+ [cytosol] + serine [cytosol]
   Genes: SLC7A6 or SLC3A1 or SLC7A7
   Evidence: PMID 14770309, 14770310 Closed in the default model.

834. MAR05910
   lysine [extracellular] + serine [cytosol] -> lysine [cytosol] + serine [extracellular]
   Genes: SLC7A9 and SLC7A6 and SLC3A1
   Evidence: PMID 14770309, 14770310

835. MAR05847
   lysine [cytosol] + methionine [extracellular] + Na+ [extracellular] -> lysine [extracellular] + methionine [cytosol] + Na+ [cytosol]
   Genes: SLC7A6
   Evidence: PMID 14770309, 14770310

836. MAR05911
   lysine [extracellular] + methionine [cytosol] -> lysine [cytosol] + methionine [extracellular]
   Genes: SLC7A9 and SLC7A6 and SLC3A1
   Evidence: PMID 14770309, 14770310

837. MAR05852
   lysine [cytosol] + Na+ [extracellular] + tryptophan [extracellular] -> lysine [extracellular] + Na+ [cytosol] + tryptophan [cytosol]
   Genes: SLC7A6
   Evidence: PMID 14770309, 14770310

838. MAR05912
   lysine [extracellular] + tryptophan [cytosol] -> lysine [cytosol] + tryptophan [extracellular]
   Genes: SLC7A9 and SLC7A6 and SLC3A1
   Evidence: PMID 14770309, 14770310

839. MAR05857
   lysine [cytosol] + Na+ [extracellular] + phenylalanine [extracellular] -> lysine [extracellular] + Na+ [cytosol] + phenylalanine [cytosol]
   Genes: SLC7A6
   Evidence: PMID 14770309, 14770310

840. MAR05913
   lysine [extracellular] + phenylalanine [cytosol] -> lysine [cytosol] + phenylalanine [extracellular]
   Genes: SLC7A9 and SLC7A6 and SLC3A1
   Evidence: PMID 14770309, 14770310

841. MAR05862
   lysine [cytosol] + Na+ [extracellular] + tyrosine [extracellular] -> lysine [extracellular] + Na+ [cytosol] + tyrosine [cytosol]
   Genes: SLC7A6
   Evidence: PMID 14770309, 14770310

842. MAR05914
   lysine [extracellular] + tyrosine [cytosol] -> lysine [cytosol] + tyrosine [extracellular]
   Genes: SLC7A9 and SLC7A6 and SLC3A1
   Evidence: PMID 14770309, 14770310

843. MAR05872
   leucine [extracellular] + lysine [cytosol] + Na+ [extracellular] -> leucine [cytosol] + lysine [extracellular] + Na+ [cytosol]
   Genes: SLC7A6
   Evidence: PMID 14770309, 14770310

844. MAR05085
   leucine [cytosol] -> leucine [extracellular]
   Genes: (SLC7A8 and SLC3A2) or SLC7A2 or SLC7A5 or SLC36A1 or SLC7A1 or SLC43A1 or SLC7A7 or SLC7A3 or SLC43A2
   Evidence: PMID 12930836, 16288981, 911815, 10049700, 10574970, 11389679, 11557028, 11564694, 12824232, 14574404 Closed in the default model.

845. MAR05315
   leucine [extracellular] + Na+ [extracellular] -> leucine [cytosol] + Na+ [cytosol]
   Genes: SLC7A2 or SLC6A15 or SLC38A1 or SLC38A2 or SLC38A4 or SLC7A1 or SLC7A3 or SLC3A2 or SLC6A19 or SLC6A14
   Evidence: PMID 12930836, 17322374 Closed in the default model.

846. MAR05505
   leucine [cytosol] + serine [extracellular] <-> leucine [extracellular] + serine [cytosol]
   Genes: SLC7A5
   Evidence: PMID 14770309, 14770310

847. MAR05516
   leucine [cytosol] + methionine [extracellular] <-> leucine [extracellular] + methionine [cytosol]
   Genes: SLC7A5 and SLC3A2
   Evidence: PMID 14770309, 14770310

848. MAR05526
   leucine [cytosol] + tryptophan [extracellular] <-> leucine [extracellular] + tryptophan [cytosol]
   Genes: SLC7A5
   Evidence: PMID 14770309, 14770310

849. MAR05543
   leucine [cytosol] + tyrosine [extracellular] <-> leucine [extracellular] + tyrosine [cytosol]
   Genes: SLC7A5
   Evidence: PMID 14770309, 14770310

850. MAR05557
   leucine [cytosol] + proline [extracellular] <-> leucine [extracellular] + proline [cytosol]
   Genes: SLC7A5
   Evidence: PMID 14770309, 14770310

851. MAR05559
   leucine [cytosol] + valine [extracellular] <-> leucine [extracellular] + valine [cytosol]
   Genes: SLC7A5
   Evidence: PMID 14770309, 14770310

852. MAR05560
   leucine [cytosol] + threonine [extracellular] <-> leucine [extracellular] + threonine [cytosol]
   Genes: SLC7A5
   Evidence: PMID 14770309, 14770310

853. MAR05561
   homoserine [cytosol] + leucine [extracellular] <-> homoserine [extracellular] + leucine [cytosol]
   Genes: SLC7A5
   Evidence: PMID 14770309, 14770310

854. MAR05441
   homoserine [cytosol] <-> homoserine [extracellular]
   Genes: SLC43A1
   Evidence: PMID 12930836, 16288981, 911815, 10049700, 10574970, 11389679, 11557028, 11564694, 12824232, 14574404

855. MAR05510
   homoserine [cytosol] + serine [extracellular] <-> homoserine [extracellular] + serine [cytosol]
   Genes: SLC7A5
   Evidence: PMID 14770309, 14770310

856. MAR05521
   homoserine [cytosol] + methionine [extracellular] <-> homoserine [extracellular] + methionine [cytosol]
   Genes: SLC7A5
   Evidence: PMID 14770309, 14770310

857. MAR05548
   homoserine [cytosol] + tyrosine [extracellular] <-> homoserine [extracellular] + tyrosine [cytosol]
   Genes: SLC7A5
   Evidence: PMID 14770309, 14770310

858. MAR05566
   homoserine [cytosol] + proline [extracellular] <-> homoserine [extracellular] + proline [cytosol]
   Genes: SLC7A5
   Evidence: PMID 14770309, 14770310

859. MAR05573
   homoserine [cytosol] + valine [extracellular] <-> homoserine [extracellular] + valine [cytosol]
   Genes: SLC7A5
   Evidence: PMID 14770309, 14770310